L-serine biosynthesis I in Neurospora crassa OR74A
Subsystem of iJDZ836_nc12v7 (ModelSEED/ModelSEEDDatabase), a genome-scale metabolic model of Neurospora crassa OR74A. It holds 3 reactions and 3 genes.

- 3-phospho-D-glycerate + NAD+ → 3-phospho-hydroxypyruvate + NADH + H+ in the cytosol. PGLYCDEHYDROG-RXN (EC 1.1.1.95), encoded by NCU01439.
- L-glutamate + 3-phospho-hydroxypyruvate → 3-phospho-L-serine + 2-oxoglutarate in the cytosol. PSERTRANSAM-RXN (EC 2.6.1.52), encoded by ser-7 [NCU01429].
- 3-phospho-L-serine + H2O → L-serine + phosphate in the cytosol. RXN0-5114 (EC 3.1.3.3), encoded by NCU02004.